EMBL GEMs Staphylococcus saprophyticus subsp saprophyticus ATCC 15305: Methylglyoxal Metabolism
Organism: Staphylococcus saprophyticus subsp saprophyticus ATCC 15305
3 reactions and 5 genes.
The model file names no subsystems; reactions are grouped by the subsystem or pathway that their identifiers have in BiGG, VMH, KEGG or MetaCyc, so a group may be only a fragment of its pathway.

1. Hydroxyacylglutathione hydrolase (GLYOX), EC 3.1.2.6
   H2O + (R)-S-Lactoylglutathione → Reduced glutathione + H+ + D-Lactate  (cytosol)
   Genes: WP_011302102.1 or WP_011303020.1

2. Methylglyoxal synthase (MGSA), EC 4.2.3.3
   Dihydroxyacetone phosphate → Methylglyoxal + Phosphate  (cytosol)
   Genes: WP_041784836.1 (can also be spontaneous)

3. Aldose reductase (methylglyoxal) (ALR2), EC 1.1.1.-
   H+ + Methylglyoxal + NADPH → Acetol + NADP+  (cytosol)
   Genes: WP_002483956.1 or WP_011303137.1